One subsystem of I48 (AGStecher/OMM12-Resource), a genome-scale metabolic model of Bacteroides caecimuris: 6 reactions and 2 genes.

1. 4-Coumarate:CoA ligase (AMP-forming), EC 6.2.1.12
   ATP + CoA + 4-Coumarate → H+ + AMP + PPi + 4-Coumaroyl-CoA  (cytosol)
   Genes: QQR15931_1

2. Caffeate:CoA ligase (AMP-forming), EC 6.2.1.12
   ATP + CoA + Caffeate → H+ + AMP + PPi + Caffeoyl-CoA  (cytosol)
   Genes: QQR15931_1

3. Ferulate:CoA ligase (AMP-forming), EC 6.2.1.34
   ATP + CoA + Ferulate → H+ + AMP + PPi + Feruloyl-CoA  (cytosol)
   Genes: QQR15931_1 or QQR16101_1

4. Sinapate:CoA ligase (AMP-forming), EC 6.2.1.12
   ATP + CoA + Sinapate → H+ + AMP + PPi + Sinapoyl-CoA  (cytosol)
   Genes: QQR15931_1

5. trans-Cinnamate:CoA ligase (AMP-forming), EC 6.2.1.12
   ATP + CoA + (E)-Cinnamate → H+ + AMP + PPi + Cinnamoyl-CoA  (cytosol)
   Genes: QQR15931_1

6. 4-coumarate:CoA ligase (AMP-forming), EC 6.2.1.12
   ATP + CoA + 5-Hydroxyferulate → AMP + PPi + 5-Hydroxyferuloyl-CoA  (cytosol)
   Genes: QQR15931_1

Genes: QQR15931_1, QQR16101_1

Subsystem: trans-caffeate degradation (aerobic)